One subsystem of AGORA2 Streptococcus pneumoniae GA02270, a genome-scale metabolic model of Streptococcus pneumoniae GA02270, version 2.01: 22 reactions and 15 genes.

1. Carbamoyl-Phosphate Synthase (Glutamine-Hydrolysing), EC 6.3.5.5
   2 ATP + L-glutamine + H2O + Bicarbonate -> 2 ADP + Carbamoyl phosphate + L-glutamate + 2 H+ + phosphate  (cytosol)
   Genes: 760743.3.1290_1.peg or 760743.3.1291_4.peg

2. aspartate carbamoyltransferase, EC 2.1.3.2
   L-aspartate + Carbamoyl phosphate -> N-Carbamoyl-L-aspartate + H+ + phosphate  (cytosol)
   Genes: 760743.3.1292_5.peg

3. Dihydroorotase, EC 3.5.2.3
   (S)-dihydroorotate + H2O <-> N-Carbamoyl-L-aspartate + H+  (cytosol)
   Genes: 760743.3.1187_6.peg

4. CTP Synthase (Glutamine), EC 6.3.4.2
   ATP + L-glutamine + H2O + UTP -> ADP + CTP + L-glutamate + 2 H+ + phosphate  (cytosol)
   Genes: 760743.3.558_19.peg

5. Fumarate dependent DHORD, EC 1.3.98.1
   (S)-dihydroorotate + Fumarate -> Orotate + Succinate  (cytosol)
   Genes: 760743.3.796_9.peg

6. Orotidine-5-phosphate pyrophosphate phosphoribosyltransferase, EC 2.4.2.10
   Orotate + 5-Phospho-alpha-D-ribose 1-diphosphate -> Orotidine 5-phosphate + Diphosphate  (cytosol)
   Genes: 760743.3.734_13.peg

7. Orotidine-5-Phosphate Decarboxylase, EC 4.1.1.23
   H+ + Orotidine 5-phosphate -> CO2 + UMP  (cytosol)
   Genes: 760743.3.733_14.peg

8. Uridine Kinase (ATP:Uridine), EC 2.7.1.213, 2.7.1.48
   ATP + Uridine -> ADP + H+ + UMP  (cytosol)
   Genes: CN58_RS09380

9. cytidine kinase (dCTP:Cytidine), EC 2.7.1.48
   Cytidine + dCTP -> CMP + dCDP + H+  (cytosol)
   Genes: CN58_RS09380

10. cytidine kinase (dUTP:Cytidine), EC 2.7.1.48
   Cytidine + dUTP -> CMP + dUDP + H+  (cytosol)
   Genes: CN58_RS09380

11. cytidine kinase (dATP:Cytidine), EC 2.7.1.48
   Cytidine + dATP -> CMP + dADP + H+  (cytosol)
   Genes: CN58_RS09380

12. cytidine kinase (dGTP:Cytidine), EC 2.7.1.48
   Cytidine + dGTP -> CMP + dGDP + H+  (cytosol)
   Genes: CN58_RS09380

13. cytidine kinase (dTTP:Cytidine), EC 2.7.1.48
   Cytidine + dTTP -> CMP + dTDP + H+  (cytosol)
   Genes: CN58_RS09380

14. uridine kinase (GTP:Uridine), EC 2.7.1.48
   GTP + Uridine -> GDP + H+ + UMP  (cytosol)
   Genes: CN58_RS09380

15. uridine kinase (ITP:Uridine), EC 2.7.1.48
   ITP(3-) + Uridine -> H+ + IDP(3-) + UMP  (cytosol)
   Genes: CN58_RS09380

16. uridine kinase (UTP:Uridine), EC 2.7.1.48
   Uridine + UTP -> H+ + UDP + UMP  (cytosol)
   Genes: CN58_RS09380

17. uridine kinase (dCTP:Uridine), EC 2.7.1.48
   dCTP + Uridine -> dCDP + H+ + UMP  (cytosol)
   Genes: CN58_RS09380

18. uridine kinase (dUTP:Uridine), EC 2.7.1.48
   dUTP + Uridine -> dUDP + H+ + UMP  (cytosol)
   Genes: CN58_RS09380

19. uridine kinase (dATP:Uridine), EC 2.7.1.48
   dATP + Uridine -> dADP + H+ + UMP  (cytosol)
   Genes: CN58_RS09380

20. uridine kinase (dGTP:Uridine), EC 2.7.1.48
   dGTP + Uridine -> dGDP + H+ + UMP  (cytosol)
   Genes: CN58_RS09380

21. uridine kinase (dTTP:Uridine), EC 2.7.1.48
   dTTP + Uridine -> dTDP + H+ + UMP  (cytosol)
   Genes: CN58_RS09380

22. yUMP synthetase, EC 4.2.1.70
   alpha-D-Ribose 5-phosphate + uracil <-> H2O + Pseudouridine 5-phosphate  (cytosol)
   Genes: (CN58_RS09390 and CN58_RS11105) or (CN58_RS12410 and unknown genes and CN58_RS08125 and unknown gene and (CN58_RS05155 or CN58_RS06940))

Genes: 760743.3.1292_5.peg, 760743.3.1290_1.peg, 760743.3.1291_4.peg, 760743.3.558_19.peg, 760743.3.796_9.peg, 760743.3.1187_6.peg, 760743.3.733_14.peg, 760743.3.734_13.peg, CN58_RS09380, CN58_RS09390, CN58_RS11105, CN58_RS12410, CN58_RS08125, CN58_RS05155, CN58_RS06940

Subsystem: Pyrimidine synthesis